AGORA2 Escherichia coli MP021017 3: Lipopolysaccharide biosynthesis
Organism: Escherichia coli MP021017 3
30 reactions and 29 genes.

reaction | equation | compartment | EC | gene rule | PMID
KDOPSr: 3-deoxy-D-manno-octulosonic-acid 8-phosphate synthease, reversible | D-Arabinose 5-phosphate + H2O + Phosphoenolpyruvate ⇌ 3-Deoxy-D-manno-octulosonate 8-phosphate + phosphate | cytosol | 2.5.1.55 | ECMP0210173_RS07510 | -
KDOPP: 3-deoxy-manno-octulosonate-8-phosphatase | H2O + 3-Deoxy-D-manno-octulosonate 8-phosphate → 3-Deoxy-D-manno-2-octulosonate + phosphate | cytosol | 3.1.3.45 | ECMP0210173_RS19260 | -
KDOCT2: 3-deoxy-manno-octulosonate cytidylyltransferase | CTP + 3-Deoxy-D-manno-2-octulosonate → CMP-3-deoxy-D-manno-octulosonate + Diphosphate | cytosol | 2.7.7.38 | (ECMP0210173_RS05755 or WP_001408862.1) or (WP_000922446.1 or ECMP0210173_RS02230) | -
CDOSKT: 3-deoxy-D-manno-octulosonic acid transferase | CMP-3-deoxy-D-manno-octulosonate + KDO-lipid IV(A) ⇌ CMP + H+ + KDO(2)-lipid IV(A) | cytosol | 2.4.99.13 | - | -
EDTXS1: Endotoxin Synthesis (lauroyl transferase) | Dodecanoyl-ACP (n-C12:0ACP) + KDO(2)-lipid IV(A) → acyl carrier protein + KDO(2)-lipid IV(A) with laurate | cytosol | 2.3.1.- | WP_001409016.1 or ECMP0210173_RS06560 or ECMP0210173_RS11330 or ECMP0210173_RS14150 | -
EDTXS2: Endotoxin Synthesis (myristoyl transferase) | KDO(2)-lipid IV(A) with laurate + Myristoyl-ACP (n-C14:0ACP) → acyl carrier protein + KDO(2)-lipid (A) | cytosol | 2.3.1.- | - | -
HEPT1: heptosyltransferase I (LPS core synthesis) | ADP-L-glycero-D-manno-heptose + KDO(2)-lipid (A) → ADP + H+ + heptosyl-kdo2-lipidA | cytosol | 2.4.1.- | ECMP0210173_RS21465 | -
HEPT2: heptosyltransferase II (LPS core synthesis) | ADP-L-glycero-D-manno-heptose + heptosyl-kdo2-lipidA → ADP + H+ + heptosyl-heptosyl-kdo2-lipidA | cytosol | 2.4.1.- | ECMP0210173_RS21460 | -
HEPK1: LPS heptose kinase I (LPS core synthesis) | ATP + heptosyl-heptosyl-kdo2-lipidA → ADP + H+ + phospho-heptosyl-heptosyl-kdo2-lipidA | cytosol | 2.7.1.166 | ECMP0210173_RS21500 | -
HEPT3: heptosyltransferase III (LPS core synthesis) | ADP-L-glycero-D-manno-heptose + phospho-heptosyl-heptosyl-kdo2-lipidA → ADP + H+ + heptosyl-phospho-heptosyl-heptosyl-kdo2-lipidA | cytosol | 2.4.1.- | ECMP0210173_RS21510 | -
HEPK2: LPS heptose kinase II (LPS core synthesis) | ATP + heptosyl-phospho-heptosyl-heptosyl-kdo2-lipidA → ADP + H+ + phospho-heptosyl-phospho-heptosyl-heptosyl-kdo2-lipidA | cytosol | 2.7.1.167 | ECMP0210173_RS21485 | -
MOAT3C: 3-deoxy-D-manno-octulosonic acid transferase III (LPS core biosynthesis) | CMP-3-deoxy-D-manno-octulosonate + phospho-heptosyl-phospho-heptosyl-heptosyl-kdo2-lipidA → CMP + H+ + kdo-phospho-heptosyl-phospho-heptosyl-heptosyl-kdo2-lipidA | cytosol | 2.4.99.12 | - | -
RHAT1: rhamnosyltransferase I (LPS core biosynthesis) | dTDP-L-rhamnose + kdo-phospho-heptosyl-phospho-heptosyl-heptosyl-kdo2-lipidA → dTDP + H+ + inner core oligosaccharide lipid A (E coli) | cytosol | 2.4.1.- | - | -
GLCTR1: glucosyltransferase I (LPS core synthesis) | inner core oligosaccharide lipid A (E coli) + UDPglucose → glucosyl-inner core oligosaccharide lipid A + H+ + UDP | cytosol | 2.4.1.- | ECMP0210173_RS21505 | -
GALT1: galactosyltransferase I (LPS core synthesis) | glucosyl-inner core oligosaccharide lipid A + UDPglucose → galactosyl-glucosyl-inner core oligosaccharide lipid A + H+ + UDP | cytosol | 2.4.1.- | - | -
GLCTR2: glucosyltransferase II (LPS core synthesis) | galactosyl-glucosyl-inner core oligosaccharide lipid A + UDPglucose → glucosyl-galactosyl-glucosyl-inner core oligosaccharide lipid A + H+ + UDP | cytosol | 2.4.1.- | - | -
GLCTR3: glucosyltransferase III (LPS core synthesis) | glucosyl-galactosyl-glucosyl-inner core oligosaccharide lipid A + UDPglucose → glucosyl-glucosyl-galactosyl-glucosyl-inner core oligosaccharide lipid A + H+ + UDP | cytosol | 2.4.1.- | ECMP0210173_RS21480 | -
HEPT4: heptosyltransferase IV (LPS core synthesis) | ADP-L-glycero-D-manno-heptose + glucosyl-glucosyl-galactosyl-glucosyl-inner core oligosaccharide lipid A → ADP + core oligosaccharide lipid A + H+ | cytosol | 2.4.1.56 | - | -
MOAT: 3-deoxy-D-manno-octulosonic acid transferase | CMP-3-deoxy-D-manno-octulosonate + 2,3,23-Tetrakis(beta-hydroxymyristoyl)-D-glucosaminyl-1,6-beta-D-glucosamine 1,4-bisphosphate → CMP + H+ + KDO-lipid IV(A) | cytosol | 2.4.99.12 | - | -
S7PIr: sedoheptulose 7-phosphate isomerase (reversible) | Sedoheptulose 7-phosphate ⇌ D-Glycero-D-manno-heptose 7-phosphate | cytosol | 5.3.1.- | - | -
GMHEPK: D-glycero-D-manno-heptose 7-phosphate kinase | ATP + D-Glycero-D-manno-heptose 7-phosphate → ADP + D-Glycero-D-manno-heptose 1,7-bisphosphate + H+ | cytosol | 2.7.1.167, 2.7.7.70 | - | -
GMHEPPA: D-glycero-D-manno-heptose 1,7-bisphosphate phosphatase | D-Glycero-D-manno-heptose 1,7-bisphosphate + H2O → D-Glycero-D-manno-heptose 1-phosphate + phosphate | cytosol | 3.1.3.82, 3.1.3.83 | ECMP0210173_RS02360 or WP_001301338.1 | -
GMHEPAT: D-glycero-D-manno-hepose 1-phosphate adenyltransferase | ATP + D-Glycero-D-manno-heptose 1-phosphate + H+ → ADP-D-glycero-D-manno-heptose + Diphosphate | cytosol | 2.7.1.167, 2.7.7.70 | - | -
AGMHE: ADP-D-glycero-D-manno-heptose epimerase | ADP-D-glycero-D-manno-heptose → ADP-L-glycero-D-manno-heptose | cytosol | 5.1.3.20 | ECMP0210173_RS21455 or WP_001685892.1 | -
TDPDRRr: dTDP-4-dehydrorhamnose reductase, reversible | dTDP-4-dehydro-6-deoxy-L-mannose(2-) + H+ + NADPH ⇌ dTDP-L-rhamnose + NADP+ | cytosol | 1.1.1.133 | - | -
UHGADA: UDP-3-O-acetylglucosamine deacetylase | H2O + UDP-3-O-(3-hydroxytetradecanoyl)-N-acetylglucosamine → Acetate + UDP-3-O-(3-hydroxytetradecanoyl)-D-glucosamine | cytosol | 3.5.1.108 | ECMP0210173_RS01825 or WP_000595482.1 | -
U23GAAT: UDP-3-O-(3-hydroxymyristoyl)glucosamine acyltransferase | (R)-3-Hydroxytetradecanoyl-[acyl-carrier protein] + UDP-3-O-(3-hydroxytetradecanoyl)-D-glucosamine → acyl carrier protein + H+ + UDP-2,3-bis(3-hydroxytetradecanoyl)glucosamine | cytosol | 2.3.1.191 | ECMP0210173_RS02250 | -
LPADSS: Lipid A disaccaride synthase | 2,3-Bis(3-hydroxytetradecanoyl)-beta-D-glucosaminyl 1-phosphate + UDP-2,3-bis(3-hydroxytetradecanoyl)glucosamine → H+ + Lipid A Disaccharide + UDP | cytosol | 2.4.1.182 | ECMP0210173_RS02265 or WP_000139667.1 | -
TDSK: Tetraacyldisaccharide 4kinase | ATP + Lipid A Disaccharide → ADP + H+ + 2,3,23-Tetrakis(beta-hydroxymyristoyl)-D-glucosaminyl-1,6-beta-D-glucosamine 1,4-bisphosphate | cytosol | 2.7.1.130 | WP_001408861.1 or ECMP0210173_RS05740 | -
USHD: UDP-sugar hydrolase | H2O + UDP-2,3-bis(3-hydroxytetradecanoyl)glucosamine → 2 H+ + 2,3-Bis(3-hydroxytetradecanoyl)-beta-D-glucosaminyl 1-phosphate + UMP | cytosol | 3.6.1.45 | ECMP0210173_RS03630 | -

Genes: ECMP0210173_RS21455, WP_001685892.1, WP_001409016.1, ECMP0210173_RS06560, ECMP0210173_RS11330, ECMP0210173_RS14150, ECMP0210173_RS21505, ECMP0210173_RS21480, ECMP0210173_RS02360, WP_001301338.1, ECMP0210173_RS21500, ECMP0210173_RS21485, ECMP0210173_RS21465, ECMP0210173_RS21460, ECMP0210173_RS21510, ECMP0210173_RS05755, WP_001408862.1, WP_000922446.1, ECMP0210173_RS02230, ECMP0210173_RS19260, ECMP0210173_RS07510, ECMP0210173_RS02265, WP_000139667.1, WP_001408861.1, ECMP0210173_RS05740, ECMP0210173_RS02250, ECMP0210173_RS01825, WP_000595482.1, ECMP0210173_RS03630